SRR9222132.asm1 (Gibbons-Lab/2021_microbiome_course_data): Fatty acid activation
Organism: an organism or community that the file does not name
5 reactions and 1 gene.
The model file names no subsystems; reactions are grouped by the subsystem or pathway that their identifiers have in BiGG, VMH, KEGG or MetaCyc, so a group may be only a fragment of its pathway.

- ATP + CoA + Hexadecanoate (n-C16:0) → AMP + Palmitoyl-CoA (n-C16:0CoA) + Diphosphate in the cytosol. Fatty acid  CoA ligase  hexadecanoate (EC 6.2.1.3), encoded by k141_11_62.
- ATP + CoA + Hexadecenoate (n-C16:1) → AMP + Hexadecenoyl-CoA (n-C16:1CoA) + Diphosphate in the cytosol. Fatty acid  CoA ligase  hexadecenoate, encoded by k141_11_62.
- ATP + CoA + Octadecanoate (n-C18:0) → AMP + Diphosphate + Stearoyl-CoA (n-C18:0CoA) in the cytosol. Fatty acid  CoA ligase  octadecanoate (EC 6.2.1.3), encoded by k141_11_62.
- ATP + CoA + Octadecenoate (n-C18:1) → AMP + Octadecenoyl-CoA (n-C18:1CoA) + Diphosphate in the cytosol. Fatty acid  CoA ligase  octadecenoate, encoded by k141_11_62.
- ATP + CoA + Octanoate (n-C8:0) → AMP + Octanoyl-CoA (n-C8:0CoA) + Diphosphate in the cytosol. Fatty-acid--CoA ligase (octanoate) (EC 6.2.1.3), encoded by k141_11_62.